Lysine biosynthesis in Alistipes finegoldii
Subsystem of 214856.0 (lanl/friendlyNets), a genome-scale metabolic model of Alistipes finegoldii. It holds 12 reactions and 11 genes.
The model file names no subsystems; reactions are grouped by the subsystem or pathway that their identifiers have in BiGG, VMH, KEGG or MetaCyc, so a group may be only a fragment of its pathway.

1. L-aspartate-4-semialdehyde hydro-lyase [adding pyruvate and cyclizing; (2S,4S)-4-hydroxy-2,3,4,5-tetrahydrodipicolinate-forming], EC 4.3.3.7
   Pyruvate + L-Aspartate4-semialdehyde ⇌ (2S,4S)-4-Hydroxy-2,3,4,5-tetrahydrodipicolinate + H2O + H+  (cytosol)
   Genes: BDF62802.1 or BDF64813.1 or BDF65583.1

2. 2,3,4,5-tetrahydrodipicolinate:NADP+ 4-oxidoreductase
   H2O + NADP + tetrahydrodipicolinate ⇌ NADPH + H+ + (2S,4S)-4-Hydroxy-2,3,4,5-tetrahydrodipicolinate  (cytosol)
   Genes: BDF66019.1

3. 2,3,4,5-tetrahydrodipicolinate:NAD+ 4-oxidoreductase, EC 1.17.1.8
   H2O + NAD + tetrahydrodipicolinate ⇌ NADH + H+ + (2S,4S)-4-Hydroxy-2,3,4,5-tetrahydrodipicolinate  (cytosol)
   Genes: BDF66019.1

4. rxn03012, EC 3.5.99.-
   L-2-Amino-6-oxopimelate → H2O + H+ + tetrahydrodipicolinate  (cytosol)

5. Succinyl-CoA:2,3,4,5-tetrahydropyridine-2,6-dicarboxylate N-succinyltransferase, EC 2.3.1.117
   tetrahydrodipicolinate + H2O + Succinyl-CoA → N-Succinyl-L-2-amino-6-oxopimelate + CoA  (cytosol)
   Genes: BDF64621.1

6. N-Succinyl-L-2,6-diaminoheptanedioate:2-oxoglutarate amino-transferase, EC 2.6.1.17
   L-Glutamate + N-Succinyl-L-2-amino-6-oxopimelate → 2-Oxoglutarate + N-Succinyl-L-2,6-diaminopimelate  (cytosol)

7. N-Succinyl-LL-2,6-diaminoheptanedioate amidohydrolase, EC 3.5.1.18
   N-Succinyl-L-2,6-diaminopimelate + H2O ⇌ Succinate + LL-2,6-Diaminopimelate  (cytosol)
   Genes: BDF65861.1

8. LL-2,6-Diaminoheptanedioate 2-epimerase, EC 5.1.1.7
   LL-2,6-Diaminopimelate ⇌ meso-2,6-Diaminopimelate  (cytosol)
   Genes: BDF63466.1

9. UDP-N-acetylmuramoyl-L-alanyl-D-glutamate:(L)-meso-2,6-diaminoheptanedioate gamma-ligase (ADP-forming), EC 6.3.2.13
   UDP-N-acetylmuramoyl-L-alanyl-D-glutamate + ATP + meso-2,6-Diaminopimelate → ADP + Phosphate + H+ + UDP-N-acetylmuramoyl-L-alanyl-D-gamma-glutamyl-meso-2-6-diaminopimelate  (cytosol)
   Genes: BDF64032.1

10. UDP-N-acetylmuramoyl-L-alanyl-D-glutamyl-meso-2,6-diaminoheptanedioate:D-alanyl-D-alanine ligase(ADP-forming), EC 6.3.2.10, 6.3.2.15
   ATP + Ala-Ala + UDP-N-acetylmuramoyl-L-alanyl-D-gamma-glutamyl-meso-2-6-diaminopimelate → ADP + Phosphate + H+ + UDP-N-acetylmuramoyl-L-alanyl-D-glutamyl-6-carboxy-L-lysyl-D-alanyl- D-alanine  (cytosol)
   Genes: BDF65154.1 or BDF63040.1

11. meso-2,6-diaminoheptanedioate carboxy-lyase (L-lysine-forming), EC 4.1.1.20
   H+ + meso-2,6-Diaminopimelate → CO2 + L-Lysine  (cytosol)
   Genes: BDF65908.1

12. 2,3,4,5-Tetrahydrodipicolinate:NADP+ oxidoreductase, EC 1.3.1.26
   NADP + tetrahydrodipicolinate ⇌ NADPH + H+ + Dihydrodipicolinate  (cytosol)
   Genes: BDF66019.1